Glyoxylate and dicarboxylate metabolism in Burkholderia cenocepacia (strain MC0-3)
Subsystem of Path2Models BMID000000141051, a genome-scale metabolic model of Burkholderia cenocepacia (strain MC0-3). It holds 38 reactions and 119 genes.
The model assigns no subsystems; reactions are grouped by the KEGG pathway of their KEGG reaction, so a group may be only a fragment of its pathway. Arrows are two-way because the pipeline did not curate directions.

1. isocitrate hydro-lyase (cis-aconitate-forming) (MNXR30609_i), EC 4.2.1.3
   H2O + cis-aconitate(3-) <=> isocitrate(3-)  (intracellular)
   Genes: Bcenmc03_3600 or Bcenmc03_4757 or Bcenmc03_5605
   KEGG R01900

2. isocitrate glyoxylate-lyase (succinate-forming) (MNXR31733_i), EC 4.1.3.1
   isocitrate(3-) <=> succinate(2-) + glyoxylate  (intracellular)
   Genes: Bcenmc03_2067 or Bcenmc03_5860
   KEGG R00479

3. acetyl-CoA:glyoxylate C-acetyltransferase (thioester-hydrolysing, carboxymethyl-forming) (MNXR3388_i), EC 2.3.3.9, 4.1.3.2
   H2O + acetyl-CoA(4-) + glyoxylate <=> H(+) + CoA + (S)-malate  (intracellular)
   Genes: Bcenmc03_2071 or Bcenmc03_4566 or MetaCyc_GHD9_4644_MONOMER or MetaCyc_GHD9_2122_MONOMER
   KEGG R00472

4. (S)-malate:NAD+ oxidoreductase (MNXR3464_i), EC 1.1.1.299, 1.1.1.37, 1.1.1.38
   H(+) + NADH(2-) + oxaloacetate <=> NAD(+) + (S)-malate  (intracellular)
   Genes: Bcenmc03_3596 or MetaCyc_GHD9_3672_MONOMER or MetaCyc_GHD9_2062_MONOMER
   KEGG R00342

5. D-Glycerate:NAD+ 2-oxidoreductase (MNXR2769_i), EC 1.1.1.26, 1.1.1.29, 1.1.1.79, 1.1.1.81
   H(+) + NADH(2-) + 3-hydroxypyruvate <=> D-glycerate + NAD(+)  (intracellular)
   Genes: Bcenmc03_1662 or Bcenmc03_2979 or Bcenmc03_6281
   KEGG R01388

6. ATP:(R)-glycerate 3-phosphotransferase (MNXR2756_i), EC 2.7.1.31
   H(+) + 3-phospho-D-glycerate + ADP <=> D-glycerate + ATP  (intracellular)
   Genes: Bcenmc03_1948 or MetaCyc_GHD9_1998_MONOMER
   KEGG R01514

7. D-Glycerate:NADP+ 2-oxidoreductase (MNXR3016_i), EC 1.1.1.79, 1.1.1.81, 1.1.1.92
   H(+) + 3-hydroxypyruvate + NADPH <=> D-glycerate + NADP(+)  (intracellular)
   Genes: Bcenmc03_2979 or Bcenmc03_6281 or Bcenmc03_1662
   KEGG R01392

8. (R)-Glycerate:NAD+ oxidoreductase (MNXR5147_i), EC 1.1.1.-, 1.1.1.60
   H(+) + NADH(2-) + 2-hydroxy-3-oxopropanoate <=> D-glycerate + NAD(+)  (intracellular)
   Genes: Bcenmc03_1903 or Bcenmc03_1977
   KEGG R01745

9. (R)-Glycerate:NADP+ oxidoreductase (MNXR6034_i), EC 1.1.1.60
   H(+) + 2-hydroxy-3-oxopropanoate + NADPH <=> D-glycerate + NADP(+)  (intracellular)
   Genes: Bcenmc03_1903 or Bcenmc03_1977 or MetaCyc_GHD9_1951_MONOMER or MetaCyc_GHD9_2028_MONOMER
   KEGG R01747

10. glycolate:NADP+ oxidoreductase (MNXR2760_i), EC 1.1.1.26, 1.1.1.79
   H(+) + NADPH + glyoxylate <=> glycolate + NADP(+)  (intracellular)
   Genes: Bcenmc03_2979 or Bcenmc03_6281 or Bcenmc03_0700 or Bcenmc03_0701 or Bcenmc03_0702 or Bcenmc03_1662
   KEGG R00465

11. Glycolate:oxygen 2-oxidoreductase (MNXR2764_i), EC 1.1.3.-, 1.1.3.15
   hydrogen peroxide + glyoxylate <=> glycolate + dioxygen  (intracellular)
   Genes: Bcenmc03_0700 or Bcenmc03_0701 or Bcenmc03_0702 or Bcenmc03_1662 or Bcenmc03_2979 or Bcenmc03_6281
   KEGG R00475

12. 2-Phosphoglycolate phosphohydrolase (MNXR4193_i), EC 3.1.3.18
   H2O + 2-phosphonatoglycolate(3-) <=> glycolate + phosphate  (intracellular)
   Genes: Bcenmc03_0507 or Bcenmc03_0996 or Bcenmc03_1071 or Bcenmc03_5407 or Bcenmc03_5521 or MetaCyc_GHD9_523_MONOMER or MetaCyc_GHD9_1028_MONOMER
   KEGG R01334

13. Glycolate:NAD+ oxidoreductase (MNXR2759_i), EC 1.1.1.26, 1.1.1.29, 1.1.1.79
   H(+) + NADH(2-) + glyoxylate <=> glycolate + NAD(+)  (intracellular)
   Genes: Bcenmc03_1662 or Bcenmc03_0700 or Bcenmc03_0701 or Bcenmc03_0702 or Bcenmc03_2979 or Bcenmc03_6281
   KEGG R00717

14. glycolate:acceptor 2-oxidoreductase (MNXR56637_i), EC 1.1.99.14
   AH2 + glyoxylate <=> glycolate + an oxidized electron acceptor  (intracellular)
   Genes: Bcenmc03_0700 or Bcenmc03_0701 or Bcenmc03_0702 or Bcenmc03_1662 or Bcenmc03_2979 or Bcenmc03_6281 or MetaCyc_GHD9_723_MONOMER
   KEGG R00476

15. Formate:NAD+ oxidoreductase (MNXR2200_i), EC 1.2.1.2
   formate + NAD(+) <=> NADH(2-) + CO(2)  (intracellular)
   Genes: Bcenmc03_0989 or Bcenmc03_0990 or Bcenmc03_0991 or Bcenmc03_0992 or Bcenmc03_3542 or Bcenmc03_3543 or Bcenmc03_3544 or Bcenmc03_3545 or Bcenmc03_6021 or MetaCyc_GHD9_6103_MONOMER or MetaCyc_GHD9_7172_MONOMER or MetaCyc_GHD9_3618_MONOMER or MetaCyc_GHD9_3619_MONOMER or MetaCyc_GHD9_3620_MONOMER or MetaCyc_GHD9_1021_MONOMER or MetaCyc_GHD9_5808_MONOMER
   KEGG R00519

16. Oxalate carboxy-lyase (MNXR3998_i), EC 4.1.1.2
   H(+) + oxalate(2-) <=> CO(2) + formate  (intracellular)
   Genes: Bcenmc03_5717 or MetaCyc_GHD9_5799_MONOMER
   KEGG R00522

17. glyoxylate carboxy-lyase (dimerizing; tartronate-semialdehyde-forming) (MNXR2736_i), EC 4.1.1.47
   H(+) + 2 glyoxylate <=> CO(2) + 2-hydroxy-3-oxopropanoate  (intracellular)
   Genes: Bcenmc03_1901 or MetaCyc_GHD9_1949_MONOMER
   KEGG R00013

18. hydroxypyruvate aldose-ketose-isomerase (MNXR3014_i), EC 5.3.1.22
   3-hydroxypyruvate <=> 2-hydroxy-3-oxopropanoate  (intracellular)
   Genes: Bcenmc03_1902 or Bcenmc03_5120 or MetaCyc_GHD9_5203_MONOMER or MetaCyc_GHD9_1950_MONOMER
   KEGG R01394

19. glycine synthase (MNXR2758_i), EC 1.4.4.2, 1.8.1.4, 2.1.2.10
   glycine + (6S)-5,6,7,8-tetrahydrofolate + NAD(+) <=> NADH(2-) + CO(2) + NH4(+) + (6R)-5,10-methylenetetrahydrofolate  (intracellular)
   Genes: Bcenmc03_0158 or Bcenmc03_0159 or MetaCyc_GHD9_163_MONOMER
   KEGG R01221

20. Formate:ferricytochrome-b1 oxidoreductase (MNXR59452_i), EC 1.2.2.1
   H(+) + CO(2) + ferrocytochrome b1 <=> formate + ferricytochrome b1  (intracellular)
   Genes: MetaCyc_GHD9_6103_MONOMER or MetaCyc_GHD9_3618_MONOMER or MetaCyc_GHD9_3619_MONOMER or MetaCyc_GHD9_3620_MONOMER or MetaCyc_GHD9_1021_MONOMER
   KEGG R03146

21. N-Formyl-L-glutamate amidohydrolase (MNXR31971_i), EC 3.5.1.68
   formate + L-glutamate <=> N-formyl-L-glutamate(2-) + H2O  (intracellular)
   Genes: Bcenmc03_2183 or MetaCyc_GHD9_2244_MONOMER
   KEGG R00525

22. N-Formyl-L-kynurenine amidohydrolase (MNXR2258_i), EC 3.5.1.9
   H(+) + L-kynurenine zwitterion + formate <=> N-formyl-L-kynurenine zwitterion + H2O  (intracellular)
   Genes: Bcenmc03_2601
   KEGG R01959

23. Formamide amidohydrolase (MNXR2273_i), EC 3.5.1.49
   formamide + H2O <=> NH4(+) + formate  (intracellular)
   Genes: Bcenmc03_5673 or MetaCyc_GHD9_5755_MONOMER
   KEGG R00524

24. 10-Formyltetrahydrofolate amidohydrolase (MNXR2317_i), EC 3.5.1.10
   H2O + 10-formyltetrahydrofolate(2-) <=> H(+) + formate + (6S)-5,6,7,8-tetrahydrofolate  (intracellular)
   Genes: Bcenmc03_2792 or Bcenmc03_5211 or MetaCyc_GHD9_5294_MONOMER or MetaCyc_GHD9_2865_MONOMER
   KEGG R00944

25. 5,10-Methylenetetrahydrofolate:glycine hydroxymethyltransferase (MNXR2619_i), EC 2.1.2.1
   (6R)-5,10-methylenetetrahydrofolate + H2O + glycine <=> L-serine + (6S)-5,6,7,8-tetrahydrofolate  (intracellular)
   Genes: Bcenmc03_0775 or Bcenmc03_5200 or Bcenmc03_0159 or MetaCyc_GHD9_5283_MONOMER or MetaCyc_GHD9_799_MONOMER
   KEGG R00945

26. L-Serine:glyoxylate aminotransferase (MNXR5465_i), EC 2.6.1.45
   L-serine + glyoxylate <=> glycine + 3-hydroxypyruvate  (intracellular)
   Genes: Bcenmc03_0775 or Bcenmc03_5200
   KEGG R00588

27. L-Glutamate:ammonia ligase (ADP-forming) (MNXR32767_i), EC 6.3.1.2
   H(+) + L-glutamine zwitterion + ADP + phosphate <=> NH4(+) + ATP + L-glutamate  (intracellular)
   Genes: Bcenmc03_2167 or Bcenmc03_2181 or Bcenmc03_3013 or Bcenmc03_5385 or Bcenmc03_6419 or Bcenmc03_5348 or MetaCyc_GHD9_5468_MONOMER or MetaCyc_GHD9_2227_MONOMER
   KEGG R00253

28. L-glutamate:ferredoxin oxidoreductase (transaminating) (MNXR35431_i), EC 1.4.7.1
   2 H(+) + 2 reduced ferredoxin + 2-oxoglutarate + L-glutamine zwitterion <=> 2 oxidized ferredoxin + 2 L-glutamate  (intracellular)
   Genes: Bcenmc03_0381 or MetaCyc_GHD9_397_MONOMER or MetaCyc_GHD9_396_MONOMER
   KEGG R00021

29. meso-tartrate:NAD+ oxidoreductase (MNXR7120_i), EC 1.1.1.93, 1.3.1.7
   H(+) + NADH(2-) + 2-hydroxy-3-oxosuccinate(2-) <=> (2R,3S)-tartrate + NAD(+)  (intracellular)
   Genes: Bcenmc03_3812 or Bcenmc03_4532
   KEGG R02544, R02545

30. R06180 (MNXR16467_i), EC 1.1.1.93
   H(+) + NADH(2-) + 2-hydroxy-3-oxosuccinate(2-) <=> NAD(+) + L-tartrate  (intracellular)
   Genes: Bcenmc03_3812 or Bcenmc03_4532
   KEGG R06180

31. hydrogen-peroxide:hydrogen-peroxide oxidoreductase (MNXR1045_i), EC 1.11.1.21, 1.11.1.6
   2 H2O + dioxygen <=> 2 hydrogen peroxide  (intracellular)
   Genes: Bcenmc03_0031 or Bcenmc03_3629 or Bcenmc03_4238 or Bcenmc03_6071 or MetaCyc_GHD9_5161_MONOMER or MetaCyc_GHD9_717_MONOMER or MetaCyc_GHD9_3705_MONOMER or MetaCyc_GHD9_4316_MONOMER or MetaCyc_GHD9_6153_MONOMER or MetaCyc_GHD9_6816_MONOMER
   KEGG R00009

32. D-Ribulose 1,5-bisphosphate oxygenase (MNXR13127_i), EC 4.1.1.-, 4.1.1.39
   2 H(+) + 3-phospho-D-glycerate + 2-phosphonatoglycolate(3-) <=> D-ribulose 1,5-bisphosphate(4-) + dioxygen  (intracellular)
   Genes: Bcenmc03_0258 or Bcenmc03_3653 or Bcenmc03_6359 or Bcenmc03_6683
   KEGG R03140

33. (R)-3-Hydroxybutanoyl-CoA:NADP+ oxidoreductase (MNXR11014_i), EC 1.1.1.36
   H(+) + acetoacetyl-CoA(4-) + NADPH <=> (R)-3-hydroxybutanoyl-CoA(4-) + NADP(+)  (intracellular)
   Genes: Bcenmc03_1813 or Bcenmc03_2782
   KEGG R01977

34. (3R)-3-Hydroxybutanoyl-CoA hydro-lyase (MNXR154_i), EC 1.1.1.36, 4.2.1.55
   H2O + crotonoyl-CoA(4-) <=> (R)-3-hydroxybutanoyl-CoA(4-)  (intracellular)
   KEGG R03027

35. 4-hydroxy-2-oxoglutarate glyoxylate-lyase (pyruvate-forming) (MNXR1487_i), EC 4.1.1.3, 4.1.2.14, 4.1.3.16
   pyruvate + glyoxylate <=> 4-hydroxy-2-oxoglutarate(2-)  (intracellular)
   Genes: Bcenmc03_0628
   KEGG R00470

36. citrate hydro-lyase (cis-aconitate-forming) (MNXR443_i), EC 4.2.1.3, 4.2.1.4
   H2O + cis-aconitate(3-) <=> citrate  (intracellular)
   Genes: Bcenmc03_3600 or Bcenmc03_4757 or Bcenmc03_5605 or MetaCyc_GHD9_3676_MONOMER or MetaCyc_GHD9_5687_MONOMER or MetaCyc_GHD9_4835_MONOMER
   KEGG R01325

37. acetyl-CoA:oxaloacetate C-acetyltransferase (thioester-hydrolysing) (MNXR1298_i), EC 2.3.3.1, 2.3.3.3, 4.1.3.7
   H2O + acetyl-CoA(4-) + oxaloacetate <=> H(+) + CoA + citrate  (intracellular)
   Genes: Bcenmc03_2558 or Bcenmc03_3589 or Bcenmc03_3597 or Bcenmc03_6652 or Bcenmc03_6894 or MetaCyc_GHD9_2630_MONOMER or MetaCyc_GHD9_3665_MONOMER
   KEGG R00351

38. Acetyl-CoA:acetyl-CoA C-acetyltransferase (MNXR341_i), EC 2.3.1.16, 2.3.1.9
   CoA + acetoacetyl-CoA(4-) <=> 2 acetyl-CoA(4-)  (intracellular)
   Genes: Bcenmc03_0514 or Bcenmc03_1814 or Bcenmc03_1927 or Bcenmc03_2783 or Bcenmc03_6708 or Bcenmc03_6768 or Bcenmc03_6898
   KEGG R00238